# Metabolic pathways - Egibacter rhizosphaerae (part 7 of 7)
KEGG pathway erz01100
Organism: Egibacter rhizosphaerae (Prokaryotes > Bacteria > Actinomycetota > Egibacter)
Projected from a reference pathway through KEGG orthologs, so not all of it need apply to this organism.

Further reactions
- sn-Glycerol 3-phosphate <=> Glycerone phosphate. sn-Glycerol 3-phosphate + FAD <=> Glycerone phosphate + FADH2 (R00848, EC 1.1.5.3). Catalysed by glycerol-3-phosphate dehydrogenase: ER308_14580.
- 1,2-Diacyl-sn-glycerol <=> Phosphatidate. ATP + 1,2-Diacyl-sn-glycerol <=> ADP + Phosphatidate (R02240, EC 2.7.1.107). Catalysed by diacylglycerol kinase (ATP): ER308_20495.
- N-Acetyl-D-glucosamine 6-phosphate <=> D-Glucosamine 6-phosphate. N-Acetyl-D-glucosamine 6-phosphate + H2O <=> D-Glucosamine 6-phosphate + Acetate (R02059, EC 3.5.1.25). Catalysed by N-acetylglucosamine-6-phosphate deacetylase: nagA (ER308_06435), nagA (ER308_09095).
- N-Acetyl-D-glucosamine 6-phosphate <=> N-Acetylmuramic acid 6-phosphate. (R)-Lactate + N-Acetyl-D-glucosamine 6-phosphate <=> N-Acetylmuramic acid 6-phosphate + H2O (R08555, EC 4.2.1.126). Catalysed by N-acetylmuramic acid 6-phosphate etherase: ER308_06095.
- CDP-diacylglycerol <=> Phosphatidylglycerophosphate. CDP-diacylglycerol + sn-Glycerol 3-phosphate <=> CMP + Phosphatidylglycerophosphate (R01801, EC 2.7.8.5). Catalysed by CDP-diacylglycerol---glycerol-3-phosphate 3-phosphatidyltransferase: pgsA (ER308_14590), ER308_19045.
- CDP-diacylglycerol + Phosphatidylglycerol <=> Cardiolipin. Phosphatidylglycerol + CDP-diacylglycerol <=> Cardiolipin + CMP (R02030, EC 2.7.8.41). Catalysed by cardiolipin synthase (CMP-forming): ER308_19895.
- D-Glucose 6-phosphate <=> D-Glucose. ATP + D-Glucose <=> ADP + D-Glucose 6-phosphate (R00299, EC 2.7.1.2). Catalysed by glucokinase: ER308_00310, ER308_09210.
- D-Glucose 6-phosphate <=> D-Fructose 6-phosphate (R00771, EC 5.3.1.9). Catalysed by glucose-6-phosphate isomerase: ER308_09575; glucose-6-phosphate isomerase, archaeal: ER308_10410; glucose/mannose-6-phosphate isomerase: ER308_06015.
- D-Glucose 6-phosphate <=> 1D-myo-Inositol 3-phosphate (R07324, EC 5.5.1.4). Catalysed by myo-inositol-1-phosphate synthase: ER308_10955.
- Glutathione <=> Cys-Gly. Glutathione + H2O <=> Cys-Gly + L-Glutamate (R00494, EC 3.4.19.13). Catalysed by gamma-glutamyltranspeptidase / glutathione hydrolase: ER308_00685, ER308_03560, ER308_08350, ER308_13580.
- Cys-Gly <=> Glycine + L-Cysteine. Cys-Gly + H2O <=> L-Cysteine + Glycine (R00899, EC 3.4.11.1, 3.4.11.2). Catalysed by leucyl aminopeptidase: ER308_17625, ER308_19935; aminopeptidase N: pepN (ER308_16240).
- Glutathione <=> (5-L-Glutamyl)-L-amino acid. Glutathione + L-Amino acid <=> Cys-Gly + (5-L-Glutamyl)-L-amino acid (R01262, EC 2.3.2.2). Catalysed by gamma-glutamyltranspeptidase / glutathione hydrolase: ER308_00685, ER308_03560, ER308_08350, ER308_13580.
- R-S-Glutathione <=> R-S-Cysteinylglycine. R-S-Glutathione + H2O <=> R-S-Cysteinylglycine + L-Glutamate (R03916, EC 2.3.2.2). Catalysed by gamma-glutamyltranspeptidase / glutathione hydrolase: ER308_00685, ER308_03560, ER308_08350, ER308_13580.
- R-S-Cysteinylglycine <=> S-Substituted L-cysteine. R-S-Cysteinylglycine + H2O <=> S-Substituted L-cysteine + Glycine (R04951, EC 3.4.11.1, 3.4.11.2). Catalysed by leucyl aminopeptidase: ER308_17625, ER308_19935; aminopeptidase N: pepN.
- L-Fuculose 1-phosphate <=> Glycerone phosphate. L-Fuculose 1-phosphate <=> Glycerone phosphate + (S)-Lactaldehyde (R02262, EC 4.1.2.17). Catalysed by L-fuculose-phosphate aldolase: ER308_02975.
- L-Fucono-1,5-lactone <=> L-Fuconate. L-Fucono-1,5-lactone + H2O <=> L-Fuconate (R10689, EC 3.1.1.120). Catalysed by L-fucono-1,5-lactonase: ER308_02505.
- Peptide <=> L-Proline. Peptide + H2O <=> L-Proline + Peptide (R00135, EC 3.4.11.5). Catalysed by proline iminopeptidase: ER308_16795.
- (R)-Malate <=> Pyruvate. (R)-Malate + NAD+ <=> Pyruvate + CO2 + NADH + H+ (R00215, EC 1.1.1.83). Catalysed by tartrate dehydrogenase/decarboxylase / D-malate dehydrogenase: ER308_02655.
- 4-Hydroxy-2-oxoglutarate <=> Glyoxylate. 4-Hydroxy-2-oxoglutarate <=> Pyruvate + Glyoxylate (R00470, EC 4.1.3.42). Catalysed by 2-dehydro-3-deoxyphosphogluconate aldolase / (4S)-4-hydroxy-2-oxoglutarate aldolase: ER308_07840.
- L-Asparagine <=> L-Aspartate. L-Asparagine + H2O <=> L-Aspartate + Ammonia (R00485, EC 3.5.1.1). Catalysed by L-asparaginase: ER308_09630.
- Formamide <=> Ammonia. Formamide + H2O <=> Formate + Ammonia (R00524, EC 3.5.1.49). Catalysed by formamidase: ER308_19870.
- L-Asparagine <=> L-Aspartate. ATP + L-Aspartate + L-Glutamine + H2O <=> AMP + Diphosphate + L-Asparagine + L-Glutamate (R00578, EC 6.3.5.4). Catalysed by asparagine synthase (glutamine-hydrolysing): ER308_06225, asnB (ER308_19165).
- ITP <=> IMP. ITP + H2O <=> IMP + Diphosphate (R00720, EC 3.6.1.66). Catalysed by XTP/dITP diphosphohydrolase: rdgB.
- ITP <=> IDP. ATP + IDP <=> ADP + ITP (R00722, EC 2.7.4.6). Catalysed by nucleoside-diphosphate kinase: ER308_03220.
- Ethanol <=> Acetaldehyde. Ethanol + NAD+ <=> Acetaldehyde + NADH + H+ (R00754, EC 1.1.1.1). Catalysed by alcohol dehydrogenase, propanol-preferring: ER308_02670.
- D-Sorbitol <=> D-Fructose. D-Sorbitol + NAD+ <=> D-Fructose + NADH + H+ (R00875, EC 1.1.1.14). Catalysed by L-iditol 2-dehydrogenase: ER308_02590, ER308_09975.
- D-Ribose <=> D-Ribose 5-phosphate. ATP + D-Ribose <=> ADP + D-Ribose 5-phosphate (R01051, EC 2.7.1.15). Catalysed by ribokinase: ER308_05665, ER308_16540.
- Butanal <=> Butanoyl-CoA. Butanal + CoA + NAD+ <=> Butanoyl-CoA + NADH + H+ (R01172, EC 1.2.1.10). Catalysed by acetaldehyde dehydrogenase: ER308_02430.
- O-Acetyl-L-homoserine <=> L-Homocysteine. O-Acetyl-L-homoserine + Hydrogen sulfide <=> L-Homocysteine + Acetate (R01287, EC 2.5.1.49). Catalysed by O-acetylhomoserine (thiol)-lyase: ER308_00040.
- 5-Methylcytosine <=> Thymine. 5-Methylcytosine + H2O <=> Thymine + Ammonia (R01411, EC 3.5.4.1). Catalysed by cytosine/creatinine deaminase: ER308_08160; cytosine/creatinine deaminase: ER308_17930.
- 2-Dehydro-3-deoxy-D-xylonate <=> 2,5-Dioxopentanoate. 2-Dehydro-3-deoxy-D-xylonate <=> 2,5-Dioxopentanoate + H2O (R09186, EC 4.2.1.141). Catalysed by 2-dehydro-3-deoxy-D-arabinonate dehydratase: ER308_02575, ER308_18835.
- D-Xylose <=> D-Xylulose (R01432, EC 5.3.1.5). Catalysed by xylose isomerase: ER308_14295.
- Cob(I)alamin <=> Cobamide coenzyme. ATP + Cob(I)alamin <=> Triphosphate + Cobamide coenzyme (R01492, EC 2.5.1.17). Catalysed by cob(I)alamin adenosyltransferase: ER308_00740; cob(I)alamin adenosyltransferase: cobO.
- Deoxycytidine <=> dCMP. dCMP + H2O <=> Deoxycytidine + Orthophosphate (R01664, EC 3.1.3.5). Catalysed by 5'-nucleotidase: ER308_11885; 5'/3'-nucleotidase: ER308_14670; 5'-nucleotidase / UDP-sugar diphosphatase: ER308_10040, ER308_17430.
- Pyridoxal <=> Pyridoxine. Pyridoxine + NADP+ <=> Pyridoxal + NADPH + H+ (R01708, EC 1.1.1.65). Catalysed by pyridoxine 4-dehydrogenase: ER308_16110.
- Pyridoxal <=> Pyridoxamine. Pyridoxamine + H2O + Oxygen <=> Pyridoxal + Ammonia + Hydrogen peroxide (R01710, EC 1.4.3.5). Catalysed by pyridoxamine 5'-phosphate oxidase: pdxH.
- Pyridoxal <=> Pyridoxine. Pyridoxine + Oxygen <=> Pyridoxal + Hydrogen peroxide (R01711, EC 1.4.3.5). Catalysed by pyridoxamine 5'-phosphate oxidase: pdxH.
- (R)-S-Lactoylglutathione <=> (R)-Lactate. (R)-S-Lactoylglutathione + H2O <=> Glutathione + (R)-Lactate (R01736, EC 3.1.2.6). Catalysed by hydroxyacylglutathione hydrolase: ER308_10060, ER308_19130.
- O-Acetyl-L-homoserine <=> L-Homoserine. Acetyl-CoA + L-Homoserine <=> CoA + O-Acetyl-L-homoserine (R01776, EC 2.3.1.31). Catalysed by homoserine O-acetyltransferase/O-succinyltransferase: ER308_00035, ER308_08690.
- O-Acetyl-L-homoserine <=> L-Homocysteine. O-Acetyl-L-homoserine + Thiosulfate + Thioredoxin + H+ <=> L-Homocysteine + Sulfite + Thioredoxin disulfide + Acetate (R02026). Catalysed by cystathionine gamma-synthase: ER308_05580, ER308_11695; O-acetylhomoserine (thiol)-lyase: ER308_00040.
- Imidazole-4-acetaldehyde <=> Imidazole-4-acetate. Imidazole-4-acetaldehyde + NAD+ + H2O <=> Imidazole-4-acetate + NADH + H+ (R04065, EC 1.2.1.3). Catalysed by aldehyde dehydrogenase (NAD+): ER308_20925.
- Nicotinamide-beta-riboside <=> Nicotinamide. Nicotinamide-beta-riboside + Orthophosphate <=> Nicotinamide + alpha-D-Ribose 1-phosphate (R02294, EC 2.4.2.1). Catalysed by purine-nucleoside phosphorylase: ER308_06385.
- Nicotinamide-beta-riboside <=> Nicotinamide D-ribonucleotide. Nicotinamide D-ribonucleotide + H2O <=> Nicotinamide-beta-riboside + Orthophosphate (R02323, EC 3.1.3.5). Catalysed by 5'-nucleotidase: ER308_11885; 5'/3'-nucleotidase: ER308_14670; 5'-nucleotidase / UDP-sugar diphosphatase: ER308_10040, ER308_17430.
- Nicotinamide D-ribonucleotide <=> NAD+. ATP + Nicotinamide D-ribonucleotide <=> Diphosphate + NAD+ (R00137, EC 2.7.7.18). Catalysed by nicotinate-nucleotide adenylyltransferase: ER308_03125.
- L-Rhamnose <=> L-Rhamnulose (R02437, EC 5.3.1.14). Catalysed by L-rhamnose isomerase / sugar isomerase: ER308_11905.
- L-Rhamnulose <=> L-Rhamnulose 1-phosphate. ATP + L-Rhamnulose <=> ADP + L-Rhamnulose 1-phosphate (R03014, EC 2.7.1.5). Catalysed by rhamnulokinase: ER308_11935.
- 2-Dehydro-3-deoxy-L-rhamnonate <=> 2,4-Diketo-3-deoxy-L-fuconate. 2-Dehydro-3-deoxy-L-rhamnonate + NAD+ <=> 2,4-Diketo-3-deoxy-L-fuconate + NADH + H+ (R11339, EC 1.1.1.401). Catalysed by 2-dehydro-3-deoxy-L-rhamnonate dehydrogenase (NAD+): ER308_18945.
- Deoxycytidine <=> Deoxyuridine. Deoxycytidine + H2O <=> Deoxyuridine + Ammonia (R02485, EC 3.5.4.5). Catalysed by cytidine deaminase: cdd.
- Deoxyuridine <=> dUMP. dUMP + H2O <=> Deoxyuridine + Orthophosphate (R02102, EC 3.1.3.5). Catalysed by 5'-nucleotidase: ER308_11885; 5'/3'-nucleotidase: ER308_14670; 5'-nucleotidase / UDP-sugar diphosphatase: ER308_10040, ER308_17430.
- Deoxyuridine <=> Uracil. Deoxyuridine + Orthophosphate <=> Uracil + 2-Deoxy-D-ribose 1-phosphate (R02484, EC 2.4.2.4, 2.4.2.1). Catalysed by thymidine phosphorylase: ER308_19805; purine-nucleoside phosphorylase: ER308_06385.
- beta-D-Fructose 6-phosphate <=> alpha-D-Glucose 6-phosphate. alpha-D-Glucose 6-phosphate <=> beta-D-Fructose 6-phosphate (R02740, EC 5.3.1.9). Catalysed by glucose-6-phosphate isomerase: ER308_09575; glucose-6-phosphate isomerase, archaeal: ER308_10410; glucose/mannose-6-phosphate isomerase: ER308_06015.
- 2-Deoxy-D-ribose 5-phosphate <=> D-Glyceraldehyde 3-phosphate. 2-Deoxy-D-ribose 5-phosphate <=> D-Glyceraldehyde 3-phosphate + Acetaldehyde (R01066, EC 4.1.2.4). Catalysed by deoxyribose-phosphate aldolase: deoC (ER308_02880).
- 2-Deoxy-D-ribose 5-phosphate <=> Deoxyribose. 2-Deoxy-D-ribose 5-phosphate + ADP <=> Deoxyribose + ATP (R02750, EC 2.7.1.15). Catalysed by ribokinase: ER308_05665, ER308_16540.
- 3-Oxoacyl-[acyl-carrier protein] <=> (3R)-3-Hydroxyacyl-[acyl-carrier protein]. (3R)-3-Hydroxyacyl-[acyl-carrier protein] + NADP+ <=> 3-Oxoacyl-[acyl-carrier protein] + NADPH + H+ (R02767, EC 1.1.1.100). Catalysed by 3-oxoacyl-[acyl-carrier protein] reductase: ER308_10405, ER308_13110, ER308_13530, ER308_13675, ER308_15265, ER308_18280, ER308_20170.
- UDP-N-acetylmuramoyl-L-alanine <=> UDP-N-acetylmuramoyl-L-alanyl-D-glutamate. ATP + UDP-N-acetylmuramoyl-L-alanine + D-Glutamate <=> ADP + Orthophosphate + UDP-N-acetylmuramoyl-L-alanyl-D-glutamate (R02783, EC 6.3.2.9). Catalysed by UDP-N-acetylmuramoylalanine--D-glutamate ligase: murD (ER308_00130).
- UDP-N-acetylmuramoyl-L-alanyl-gamma-D-glutamyl-L-lysine <=> UDPMurNAc(oyl-L-Ala-D-gamma-Glu-L-Lys-D-Ala-D-Ala). ATP + UDP-N-acetylmuramoyl-L-alanyl-gamma-D-glutamyl-L-lysine + D-Alanyl-D-alanine <=> ADP + Orthophosphate + UDPMurNAc(oyl-L-Ala-D-gamma-Glu-L-Lys-D-Ala-D-Ala) (R04573, EC 6.3.2.10). Catalysed by UDP-N-acetylmuramoyl-tripeptide--D-alanyl-D-alanine ligase: ER308_00140.
- UDPMurNAc(oyl-L-Ala-D-gamma-Glu-L-Lys-D-Ala-D-Ala) <=> MurAc(oyl-L-Ala-D-gamma-Glu-L-Lys-D-Ala-D-Ala)-diphospho-undecaprenol. UDPMurNAc(oyl-L-Ala-D-gamma-Glu-L-Lys-D-Ala-D-Ala) + di-trans,poly-cis-Undecaprenyl phosphate <=> UMP + MurAc(oyl-L-Ala-D-gamma-Glu-L-Lys-D-Ala-D-Ala)-diphospho-undecaprenol (R05629, EC 2.7.8.13). Catalysed by phospho-N-acetylmuramoyl-pentapeptide-transferase: ER308_00135.
- MurAc(oyl-L-Ala-D-gamma-Glu-L-Lys-D-Ala-D-Ala)-diphospho-undecaprenol <=> Undecaprenyl-diphospho-N-acetylmuramoyl-(N-acetylglucosamine)-L-alanyl-gamma-D-glutamyl-L-lysyl-D-alanyl-D-alanine. MurAc(oyl-L-Ala-D-gamma-Glu-L-Lys-D-Ala-D-Ala)-diphospho-undecaprenol + UDP-N-acetyl-alpha-D-glucosamine <=> Undecaprenyl-diphospho-N-acetylmuramoyl-(N-acetylglucosamine)-L-alanyl-gamma-D-glutamyl-L-lysyl-D-alanyl-D-alanine + UDP (R05662, EC 2.4.1.227). Catalysed by UDP-N-acetylglucosamine--N-acetylmuramyl-(pentapeptide) pyrophosphoryl-undecaprenol N-acetylglucosamine transferase: ER308_14715, ER308_17965.
- XTP <=> Xanthosine 5'-phosphate. XTP + H2O <=> Xanthosine 5'-phosphate + Diphosphate (R02720, EC 3.6.1.66). Catalysed by XTP/dITP diphosphohydrolase: rdgB.
- Pantetheine <=> Pantetheine 4'-phosphate. ATP + Pantetheine <=> ADP + Pantetheine 4'-phosphate (R02971, EC 2.7.1.33). Catalysed by type III pantothenate kinase: ER308_06770.
- Reduced coenzyme F420 <=> Coenzyme F420. Coenzyme F420 + Hydrogen <=> Reduced coenzyme F420 (R03025, EC 1.12.98.1). Catalysed by coenzyme F420 hydrogenase subunit beta: ER308_10375, ER308_12355.
- Vinylacetyl-CoA <=> Crotonoyl-CoA (R03031, EC 5.3.3.3). Catalysed by 4-hydroxybutyryl-CoA dehydratase / vinylacetyl-CoA-Delta-isomerase: ER308_02395.
- UDP-N-acetylmuramoyl-L-alanine <=> UDP-N-acetylmuramate. ATP + UDP-N-acetylmuramate + L-Alanine <=> ADP + Orthophosphate + UDP-N-acetylmuramoyl-L-alanine (R03193, EC 6.3.2.8). Catalysed by UDP-N-acetylmuramate--alanine ligase: ER308_00120.
- O-Acetyl-L-homoserine <=> L-Cystathionine. O-Acetyl-L-homoserine + L-Cysteine <=> L-Cystathionine + Acetate (R03217, EC 2.5.1.48). Catalysed by cystathionine gamma-synthase: ER308_05580, ER308_11695.
- 4-Trimethylammoniobutanal <=> 4-Trimethylammoniobutanoate. 4-Trimethylammoniobutanal + NAD+ + H2O <=> 4-Trimethylammoniobutanoate + NADH + H+ (R03283, EC 1.2.1.3). Catalysed by aldehyde dehydrogenase (NAD+): ER308_20925.
- 2-Carboxy-2,5-dihydro-5-oxofuran-2-acetate <=> 3-Carboxy-cis,cis-muconate (R03307, EC 5.5.1.2). Catalysed by 3-carboxy-cis,cis-muconate cycloisomerase: ER308_13555, pcaB (ER308_13630).
- 3-Carboxy-cis,cis-muconate <=> 3,4-Dihydroxybenzoate. 3,4-Dihydroxybenzoate + Oxygen <=> 3-Carboxy-cis,cis-muconate (R01631, EC 1.13.11.3). Catalysed by protocatechuate 3,4-dioxygenase, alpha subunit: pcaG (ER308_16395); protocatechuate 3,4-dioxygenase, beta subunit: pcaH (ER308_16400).
- 2-Carboxy-2,5-dihydro-5-oxofuran-2-acetate <=> 2-Oxo-2,3-dihydrofuran-5-acetate. 2-Carboxy-2,5-dihydro-5-oxofuran-2-acetate <=> 2-Oxo-2,3-dihydrofuran-5-acetate + CO2 (R03470, EC 4.1.1.44). Catalysed by 4-carboxymuconolactone decarboxylase: ER308_13535, ER308_13850, ER308_15250; 3-oxoadipate enol-lactonase / 4-carboxymuconolactone decarboxylase: pcaD.
- 3'-AMP <=> Adenosine. 3'-AMP + H2O <=> Adenosine + Orthophosphate (R01562, EC 3.1.3.6). Catalysed by 5'/3'-nucleotidase: ER308_14670.
- 3'-UMP <=> Uridine. 3'-UMP + H2O <=> Uridine + Orthophosphate (R01877, EC 3.1.3.6). Catalysed by 5'/3'-nucleotidase: ER308_14670.
- Carbamate <=> Carbamoyl phosphate. ATP + Carbamate <=> ADP + Carbamoyl phosphate (R01395, EC 2.7.2.2, 6.3.5.5). Catalysed by carbamate kinase: ER308_05760; carbamoyl-phosphate synthase large subunit: carB; carbamoyl-phosphate synthase small subunit: carA.
- D-Allose 6-phosphate <=> D-Allulose 6-phosphate (R09030, EC 5.3.1.6). Catalysed by ribose 5-phosphate isomerase B: rpiB.
- L-Selenocysteine <=> L-Alanine + Hydrogen selenide. L-Selenocysteine + Reduced acceptor <=> Hydrogen selenide + L-Alanine + Acceptor (R03599, EC 4.4.1.16). Catalysed by cysteine desulfurase / selenocysteine lyase: ER308_12910, sufS (ER308_18770).
- Hydrogen selenide <=> Selenophosphoric acid. ATP + Hydrogen selenide + H2O <=> AMP + Selenophosphoric acid + Orthophosphate (R03595, EC 2.7.9.3). Catalysed by selenide, water dikinase: selD (ER308_03720).
- Selenophosphoric acid <=> L-Selenocysteinyl-tRNA(Sec). L-Seryl-tRNA(Sec) + Selenophosphoric acid <=> L-Selenocysteinyl-tRNA(Sec) + Orthophosphate (R08219, EC 2.9.1.1). Catalysed by L-seryl-tRNA(Ser) seleniumtransferase: ER308_07675.
- 2-Dehydro-3-deoxy-L-fuconate <=> L-Fuconate. L-Fuconate <=> 2-Dehydro-3-deoxy-L-fuconate + H2O (R03688, EC 4.2.1.68). Catalysed by L-fuconate dehydratase: ER308_02570.
- Glutaminyl-tRNA <=> L-Glutamyl-tRNA(Gln). Glutaminyl-tRNA + L-Glutamate + Orthophosphate + ADP <=> L-Glutamyl-tRNA(Gln) + L-Glutamine + ATP + H2O (R03905, EC 6.3.5.7). Catalysed by aspartyl-tRNA(Asn)/glutamyl-tRNA(Gln) amidotransferase subunit A: gatA (ER308_05460), ER308_16525; aspartyl-tRNA(Asn)/glutamyl-tRNA(Gln) amidotransferase subunit B: gatB (ER308_05455); aspartyl-tRNA(Asn)/glutamyl-tRNA(Gln) amidotransferase subunit C: gatC (ER308_05465).
- 3'-CMP <=> Cytidine. 3'-CMP + H2O <=> Cytidine + Orthophosphate (R02370, EC 3.1.3.6). Catalysed by 5'/3'-nucleotidase: ER308_14670.
- 2-Hydroxyglutarate <=> 2-Hydroxyglutaryl-CoA. Acetyl-CoA + 2-Hydroxyglutarate <=> Acetate + 2-Hydroxyglutaryl-CoA (R04000, EC 2.8.3.12). Catalysed by glutaconate CoA-transferase, subunit A: ER308_16415; glutaconate CoA-transferase, subunit B: ER308_16410.
- 3-Hydroxyisovaleryl-CoA <=> 3-Methylcrotonyl-CoA. 3-Hydroxyisovaleryl-CoA <=> 3-Methylcrotonyl-CoA + H2O (R04137, EC 4.2.1.17). Catalysed by enoyl-CoA hydratase: ER308_08240.
- (2S,3S)-3-Hydroxy-2-methylbutanoyl-CoA <=> 2-Methylbut-2-enoyl-CoA. (2S,3S)-3-Hydroxy-2-methylbutanoyl-CoA <=> 2-Methylbut-2-enoyl-CoA + H2O (R04204, EC 4.2.1.17). Catalysed by enoyl-CoA hydratase: ER308_08240.
- 2-Methylbut-2-enoyl-CoA <=> (S)-2-Methylbutanoyl-CoA. (S)-2-Methylbutanoyl-CoA + Acceptor <=> 2-Methylbut-2-enoyl-CoA + Reduced acceptor (R03172, EC 1.3.8.5, 1.3.8.7). Catalysed by acyl-CoA dehydrogenase: ER308_09895, ER308_20715; short-chain 2-methylacyl-CoA dehydrogenase: ER308_14650.
- 3-(3-Hydroxyphenyl)propanoic acid <=> 3-(2,3-Dihydroxyphenyl)propanoate. 3-(3-Hydroxyphenyl)propanoic acid + Oxygen + NADH + H+ <=> 3-(2,3-Dihydroxyphenyl)propanoate + H2O + NAD+ (R06786, EC 1.14.13.127). Catalysed by 3-(3-hydroxy-phenyl)propionate hydroxylase: ER308_06560.
- Phenylpropanoate <=> cis-3-(Carboxy-ethyl)-3,5-cyclo-hexadiene-1,2-diol. Phenylpropanoate + Oxygen + NADH + H+ <=> cis-3-(Carboxy-ethyl)-3,5-cyclo-hexadiene-1,2-diol + NAD+ (R06782, EC 1.14.12.19). Catalysed by 3-phenylpropionate/trans-cinnamate dioxygenase ferredoxin reductase component: ER308_16145; 3-phenylpropionate/trans-cinnamate dioxygenase ferredoxin component: ER308_18760.
- 5-Hydroxyindoleacetaldehyde <=> 5-Hydroxyindoleacetate. 5-Hydroxyindoleacetaldehyde + NAD+ + H2O <=> 5-Hydroxyindoleacetate + H+ + NADH (R04903, EC 1.2.1.3). Catalysed by aldehyde dehydrogenase (NAD+): ER308_20925.
- 5-Hydroxykynurenamine <=> 5-Hydroxykynurenine. 5-Hydroxykynurenamine + CO2 <=> 5-Hydroxykynurenine (R04909, EC 4.1.1.28). Catalysed by aromatic-L-amino-acid/L-tryptophan decarboxylase: ER308_20200.
- L-Selenocysteine <=> L-Selenocystathionine. O-Phosphorylhomoserine + L-Selenocysteine <=> L-Selenocystathionine + Orthophosphate (R04944, EC 2.5.1.48). Catalysed by cystathionine gamma-synthase: ER308_05580, ER308_11695.
- Selenohomocysteine <=> L-Selenomethionine. Selenohomocysteine + 5-Methyltetrahydropteroyltri-L-glutamate <=> L-Selenomethionine + Tetrahydropteroyltri-L-glutamate (R09365, EC 2.1.1.13, 2.1.1.14). Catalysed by 5-methyltetrahydrofolate--homocysteine methyltransferase: metH; 5-methyltetrahydropteroyltriglutamate--homocysteine methyltransferase: metE.
- L-Selenomethionine <=> Selenomethionyl-tRNA(Met). ATP + L-Selenomethionine + tRNA(Met) <=> AMP + Diphosphate + Selenomethionyl-tRNA(Met) (R04773, EC 6.1.1.10). Catalysed by methionyl-tRNA synthetase: metG (ER308_16995).
- L-Selenocysteine <=> L-Selenocystathionine. O-Succinyl-L-homoserine + L-Selenocysteine <=> L-Selenocystathionine + Succinate (R04946, EC 2.5.1.48). Catalysed by cystathionine gamma-synthase: ER308_05580, ER308_11695.
- Guanosine 3'-phosphate <=> Guanosine. Guanosine 3'-phosphate + H2O <=> Guanosine + Orthophosphate (R02148, EC 3.1.3.6). Catalysed by 5'/3'-nucleotidase: ER308_14670.
- trans-3-Chloroacrylic acid <=> trans-3-Chloroallyl aldehyde. trans-3-Chloroallyl aldehyde + H2O <=> trans-3-Chloroacrylic acid + 2 H+ (R05237, EC 1.2.1.3). Catalysed by aldehyde dehydrogenase (NAD+): ER308_20925.
- trans-3-Chloroallyl aldehyde <=> trans-3-Chloro-2-propene-1-ol. trans-3-Chloro-2-propene-1-ol + NAD+ <=> trans-3-Chloroallyl aldehyde + NADH + H+ (R05233, EC 1.1.1.1). Catalysed by alcohol dehydrogenase, propanol-preferring: ER308_02670.
- cis-3-Chloroacrylic acid <=> cis-3-Chloroallyl aldehyde. cis-3-Chloroallyl aldehyde + H2O <=> cis-3-Chloroacrylic acid + 2 H+ (R05238, EC 1.2.1.3). Catalysed by aldehyde dehydrogenase (NAD+): ER308_20925.
- cis-3-Chloroallyl aldehyde <=> cis-3-Chloro-2-propene-1-ol. cis-3-Chloro-2-propene-1-ol + NAD+ <=> cis-3-Chloroallyl aldehyde + NADH + H+ (R05234, EC 1.1.1.1). Catalysed by alcohol dehydrogenase, propanol-preferring: ER308_02670.
- Chloroacetic acid <=> Chloroacetaldehyde. Chloroacetaldehyde + NAD+ + H2O <=> Chloroacetic acid + NADH + H+ (R05286, EC 1.2.1.3). Catalysed by aldehyde dehydrogenase (NAD+): ER308_20925.
- Chloroacetic acid <=> Glycolate. Chloroacetic acid + H2O <=> Glycolate + Hydrochloric acid (R05287, EC 3.8.1.2, 3.8.1.3). Catalysed by 2-haloacid dehalogenase: ER308_19190, ER308_20205; haloacetate dehalogenase: ER308_08585.
- 2-Chloromaleylacetate <=> 2-Maleylacetate. 2-Chloromaleylacetate + NADH <=> 2-Maleylacetate + NAD+ + Cl- (R05355, EC 1.3.1.32). Catalysed by maleylacetate reductase: ER308_16340.
- Cobalt-precorrin 3 <=> Cobalt-precorrin 4. Cobalt-precorrin 3 + S-Adenosyl-L-methionine <=> Cobalt-precorrin 4 + S-Adenosyl-L-homocysteine (R05809, EC 2.1.1.131). Catalysed by cobalt-precorrin 5A hydrolase / cobalt-factor III methyltransferase / precorrin-3B C17-methyltransferase: cobJ.
- D-Sorbitol <=> Sorbitol 6-phosphate. Protein N(pi)-phospho-L-histidine + D-Sorbitol <=> Protein histidine + Sorbitol 6-phosphate (R05820, EC 2.7.1.198). Catalysed by glucitol/sorbitol PTS system EIIB component: ER308_06700.
- L-Allothreonine <=> Glycine. L-Allothreonine <=> Glycine + Acetaldehyde (R06171, EC 4.1.2.48). Catalysed by threonine aldolase: ER308_00295.
- (R,R)-Tartaric acid <=> 2-Hydroxy-3-oxosuccinate. (R,R)-Tartaric acid + NAD+ <=> 2-Hydroxy-3-oxosuccinate + NADH + H+ (R06180, EC 1.1.1.93). Catalysed by tartrate dehydrogenase/decarboxylase / D-malate dehydrogenase: ER308_02655.
- (R)-Lipoate <=> Lipoyl-AMP. ATP + (R)-Lipoate <=> Diphosphate + Lipoyl-AMP (R07770, EC 6.3.1.20). Catalysed by lipoate---protein ligase: ER308_00975.
- 1D-chiro-Inositol <=> 1-Keto-D-chiro-inositol. 1D-chiro-Inositol + NAD+ <=> 1-Keto-D-chiro-inositol + NADH + H+ (R09951, EC 1.1.1.369). Catalysed by myo-inositol 2-dehydrogenase / D-chiro-inositol 1-dehydrogenase: ER308_08015, ER308_15755.
- Linamarin <=> Acetone cyanohydrin. Linamarin + H2O <=> Acetone cyanohydrin + beta-D-Glucose (R10040, EC 3.2.1.21). Catalysed by beta-glucosidase: ER308_00025.
- Propan-2-ol <=> Acetone. Propan-2-ol + NAD+ <=> Acetone + NADH + H+ (R10703, EC 1.1.1.-). Catalysed by alcohol dehydrogenase: ER308_20075.
- (S)-2-Aminobutanoate <=> 2-Oxobutanoate. (S)-2-Aminobutanoate + 2-Oxoglutarate <=> 2-Oxobutanoate + L-Glutamate (R10991, EC 2.6.1.42). Catalysed by branched-chain amino acid aminotransferase: ER308_05255, ilvE, ER308_11245.
- (R)-Lipoate <=> Enzyme N6-(lipoyl)lysine. ATP + (R)-Lipoate + [Lipoyl-carrier protein]-L-lysine <=> Protein N6-(lipoyl)lysine + AMP + Diphosphate (R11143, EC 6.3.1.20). Catalysed by lipoate---protein ligase: ER308_00975.
- (R)-Lipoate <=> Lipoylprotein. ATP + (R)-Lipoate + Glycine cleavage system H <=> Lipoylprotein + AMP + Diphosphate (R12433, EC 6.3.1.20). Catalysed by lipoate---protein ligase: ER308_00975.
- Dihydrolipoate <=> Dihydrolipoyl-AMP. ATP + Dihydrolipoate <=> Dihydrolipoyl-AMP + Diphosphate (R12434). Catalysed by lipoate---protein ligase: ER308_00975.
- Daidzin <=> Daidzein. Daidzin + H2O <=> Daidzein + beta-D-Glucose (R13051, EC 3.2.1.21). Catalysed by beta-glucosidase: ER308_00025.

Other genes on the map
- atpB (ER308_05915): ATP synthase F0 subunit A [K02108]
- atpF (ER308_05905): ATP synthase F0 subunit B [K02109]
- atpE (ER308_05910): ATP synthase F0 subunit C [K02110]
- ER308_05895: F0F1 ATP synthase subunit alpha [K02111; EC 7.1.2.2, 7.2.2.1]
- atpD (ER308_05885): F0F1 ATP synthase subunit beta [K02112; EC 7.1.2.2, 7.2.2.1]
- atpH (ER308_05900): ATP synthase F1 subunit delta [K02113]
- atpC (ER308_05880): ATP synthase F1 subunit epsilon [K02114]
- ER308_05890: F0F1 ATP synthase subunit gamma [K02115]
- ctaD (ER308_01025): cytochrome c oxidase subunit I [K02274; EC 7.1.1.9]
- ctaD (ER308_01545): cytochrome c oxidase subunit I [K02274, K15408; EC 7.1.1.9, 7.1.1.9]
- ER308_01020: c-type cytochrome [K02275; EC 7.1.1.9]
- coxB (ER308_01550): cytochrome c oxidase subunit II [K02275; EC 7.1.1.9]
- ER308_01030: heme-copper oxidase subunit III [K02276; EC 7.1.1.9]
- ER308_01035: cytochrome C oxidase subunit IV [K02277; EC 7.1.1.9]
- ER308_08340: hypothetical protein [K02638]
- ER308_00150: penicillin-binding protein 2 [K03587; EC 3.4.16.4]
- ER308_01450: NAD(P)/FAD-dependent oxidoreductase [K03885; EC 1.6.5.9]
- ER308_18315: NAD(P)/FAD-dependent oxidoreductase [K03885; EC 1.6.5.9]
- ER308_12690: DUF4405 domain-containing protein [K03887; EC 7.1.1.8]
- ER308_12695: menaquinol-cytochrome c reductase cytochrome b subunit [K03888; EC 7.1.1.8]
- ER308_01580: cytochrome c [K03889; EC 7.1.1.8]
- ER308_01585: Rieske (2Fe-2S) protein [K03890; EC 7.1.1.8]
- ER308_10725: penicillin-binding protein 2 [K05364]
- ER308_06260: penicillin-binding protein [K05366; EC 2.4.99.28, 3.4.16.4]
- ER308_10970: hypothetical protein [K05366; EC 2.4.99.28, 3.4.16.4]
- ER308_19715: PBP1A family penicillin-binding protein [K05366; EC 2.4.99.28, 3.4.16.4]
- mrdA (ER308_03195): penicillin-binding protein 2 [K05515; EC 3.4.16.4]
- ER308_19915: D-alanyl-D-alanine carboxypeptidase [K07258; EC 3.4.16.4]
- ER308_07580: hypothetical protein [K07259; EC 3.4.16.4, 3.4.21.-]
- ER308_01530: c-type cytochrome [K08738]
- ER308_09075: hypothetical protein [K16937; EC 1.8.5.2]
- ER308_14765: hypothetical protein [K16937; EC 1.8.5.2]
- ER308_03985: AGE family epimerase/isomerase [K18479; EC 5.3.1.31]
- ER308_06055: class A beta-lactamase-related serine hydrolase [K21469; EC 3.4.16.4]
- ER308_15715: hypothetical protein [K21469; EC 3.4.16.4]

Modules complete in this genome
- Valine/isoleucine biosynthesis, pyruvate => valine / 2-oxobutanoate => isoleucine (M00019)
- Serine biosynthesis, glycerate-3P => serine (M00020)
- Tryptophan biosynthesis, chorismate => tryptophan (M00023)
- Riboflavin biosynthesis, plants and bacteria, GTP => riboflavin/FMN/FAD (M00125)
- C10-C20 isoprenoid biosynthesis, bacteria (M00364)
- C10-C20 isoprenoid biosynthesis, archaea (M00365)
- Ornithine biosynthesis, glutamate => ornithine (M00028)
- Methionine degradation (M00035)
- De novo purine biosynthesis, PRPP + glutamine => IMP (M00048)
- Adenine ribonucleotide biosynthesis, IMP => ADP,ATP (M00049)
- Guanine ribonucleotide biosynthesis, IMP => GDP,GTP (M00050)
- Pyrimidine ribonucleotide biosynthesis, UMP => UDP/UTP,CDP/CTP (M00052)
- Leucine degradation, leucine => acetoacetate + acetyl-CoA (M00036)
- beta-Oxidation, acyl-CoA synthesis (M00086)
- C1-unit interconversion, prokaryotes (M00140)
- Citrate cycle, first carbon oxidation, oxaloacetate => 2-oxoglutarate (M00010)
- Citrate cycle, second carbon oxidation, 2-oxoglutarate => oxaloacetate (M00011)
- Glyoxylate cycle (M00012)
- Glycolysis, core module involving three-carbon compounds (M00002)
- Gluconeogenesis, oxaloacetate => fructose-6P (M00003)
- PRPP biosynthesis, ribose-5P => PRPP (M00005)
- Glycolysis (Embden-Meyerhof pathway), glucose => pyruvate (M00001)
- Pentose phosphate pathway, non-oxidative phase, fructose-6P => ribose-5P (M00007)
- Citrate cycle (TCA cycle, Krebs cycle) (M00009)
- Proline biosynthesis, glutamate => proline (M00015)
- Lysine biosynthesis, succinyl-DAP pathway, aspartate => lysine (M00016)
- Threonine biosynthesis, aspartate => homoserine => threonine (M00018)
- Coenzyme A biosynthesis, pantothenate => CoA (M00120)
- Lycopene biosynthesis, geranylgeranyl-PP => lycopene (M00097)
- Cytochrome c oxidase, prokaryotes (M00155)
- UDP-Glc biosynthesis, Glc => UDP-Glc (M00549)
- Betaine biosynthesis, choline => betaine (M00555)
- Glycine cleavage system (M00621)
- Galactose degradation, Leloir pathway, galactose => alpha-D-glucose-1P (M00632)
- UDP-Gal biosynthesis, Gal => UDP-Gal (M00554)
- Isoleucine biosynthesis, threonine => 2-oxobutanoate => isoleucine (M00570)
- F-type ATPase, prokaryotes and chloroplasts (M00157)
- Leucine biosynthesis, 2-oxoisovalerate => 2-oxoisocaproate (M00432)
- Pyruvate oxidation, pyruvate => acetyl-CoA (M00307)
- Phosphatidylethanolamine (PE) biosynthesis, PA => PS => PE (M00093)
- Arginine biosynthesis, ornithine => arginine (M00844)
- dTDP-L-Rha biosynthesis, Glc-1P => dTDP-L-Rha (M00793)
- Lipoic acid biosynthesis, plants and bacteria, octanoyl-ACP => dihydrolipoyl-E2/H (M00881)
- Proline degradation, proline => glutamate (M00970)
- Proline metabolism (M00972)
- UDP-GlcNAc biosynthesis, prokaryotes, Fru-6P => UDP-GlcNAc (M00909)
- Pyridoxal phosphate biosynthesis, R5P + glyceraldehyde-3P + glutamine => pyridoxal-P (M00916)
- UDP-MurNAc biosynthesis, Fru-6P => UDP-MurNAc (M00995)
- UDP-GlcA/GalA biosynthesis, UDP-Glc => UDP-GlcA => UDP-GalA (M00999)
- GDP-Man biosynthesis, Fru-6P => GDP-Man (M01000)

Related pathways
- Glycolysis / Gluconeogenesis; Citrate cycle (TCA cycle); Pentose phosphate pathway; Pentose and glucuronate interconversions; Fructose and mannose metabolism; Galactose metabolism; Ascorbate and aldarate metabolism; Fatty acid biosynthesis; Fatty acid degradation; Ubiquinone and other terpenoid-quinone biosynthesis; Oxidative phosphorylation; Arginine biosynthesis; Purine metabolism; Pyrimidine metabolism; Alanine, aspartate and glutamate metabolism; Glycine, serine and threonine metabolism; Monobactam biosynthesis; Cysteine and methionine metabolism; Valine, leucine and isoleucine degradation; Valine, leucine and isoleucine biosynthesis; Lysine biosynthesis; Lysine degradation; Arginine and proline metabolism; Carbapenem biosynthesis; Histidine metabolism; Tyrosine metabolism; Phenylalanine metabolism; Chlorocyclohexane and chlorobenzene degradation; Benzoate degradation; Tryptophan metabolism; Phenylalanine, tyrosine and tryptophan biosynthesis; Novobiocin biosynthesis; beta-Alanine metabolism; Taurine and hypotaurine metabolism; Selenocompound metabolism; Cyanoamino acid metabolism; D-Amino acid metabolism; Glutathione metabolism; Starch and sucrose metabolism; Other glycan degradation; Amino sugar and nucleotide sugar metabolism; Streptomycin biosynthesis; Polyketide sugar unit biosynthesis; Acarbose and validamycin biosynthesis; O-Antigen nucleotide sugar biosynthesis; O-Antigen repeat unit biosynthesis; Exopolysaccharide biosynthesis; Peptidoglycan biosynthesis; Teichoic acid biosynthesis; Glycerolipid metabolism; Inositol phosphate metabolism; Glycerophospholipid metabolism; alpha-Linolenic acid metabolism; Pyruvate metabolism; Dioxin degradation; Xylene degradation; Toluene degradation; Chloroalkane and chloroalkene degradation; Naphthalene degradation; Aminobenzoate degradation; Glyoxylate and dicarboxylate metabolism; Propanoate metabolism; Styrene degradation; Butanoate metabolism; C5-Branched dibasic acid metabolism; One carbon pool by folate; Methane metabolism; Carbon fixation by Calvin cycle; Other carbon fixation pathways; Thiamine metabolism; Riboflavin metabolism; Vitamin B6 metabolism; Nicotinate and nicotinamide metabolism; Pantothenate and CoA biosynthesis; Biotin metabolism; Lipoic acid metabolism; Folate biosynthesis; Porphyrin metabolism; Terpenoid backbone biosynthesis; Carotenoid biosynthesis; Pinene, camphor and geraniol degradation; Nitrogen metabolism; Sulfur metabolism; Degradation of flavonoids; Biosynthesis of various plant secondary metabolites; Biosynthesis of vancomycin group antibiotics; Biosynthesis of enediyne antibiotics
